Pathway: Homologous recombination - Lysinibacillus sp. SGAir0095
KEGG pathway lyg03440
Organism: Lysinibacillus sp. SGAir0095 (Prokaryotes > Bacteria > Bacilli > Lysinibacillus)
Derived from the reference map by orthology, which does not show that the pathway is active here.
Class: Genetic Information Processing > Replication and repair

[Genes]
recJ (C1N55_12825): single-stranded-DNA-specific exonuclease RecJ [K07462; EC 3.1.-.-]
C1N55_04385: single-stranded DNA-binding protein [K03111]
C1N55_13595: single-stranded DNA-binding protein [K03111]
C1N55_20325: single-stranded DNA-binding protein [K03111]
C1N55_00020: DNA replication/repair protein RecF [K03629]
C1N55_12380: DNA repair protein RecO [K03584]
C1N55_00225: recombination protein RecR [K06187]
recA (C1N55_06615): recombinase RecA [K03553]
C1N55_13985: DNA polymerase I [K02335; EC 2.7.7.7]
C1N55_12870: Holliday junction branch migration protein RuvA [K03550]
C1N55_12865: Holliday junction branch migration DNA helicase RuvB [K03551; EC 5.6.2.4]
C1N55_06050: DNA helicase RecG [K03655; EC 5.6.2.4]
C1N55_12705: ATP-dependent RecD-like DNA helicase [K03581; EC 3.1.11.5]
C1N55_14115: DNA polymerase III subunit alpha [K02337; EC 2.7.7.7]
polC (C1N55_06430): PolC-type DNA polymerase III [K03763; EC 2.7.7.7]
C1N55_00010: DNA polymerase III subunit beta [K02338; EC 2.7.7.7]
C1N55_00215: DNA polymerase III subunit gamma/tau [K02343; EC 2.7.7.7]
C1N55_12530: DNA polymerase III subunit delta [K02340; EC 2.7.7.7]
C1N55_00315: DNA polymerase III subunit delta' [K02341; EC 2.7.7.7]
C1N55_11515: DNA polymerase III subunit epsilon [K02342; EC 2.7.7.7]
C1N55_05970: primosomal protein N' [K04066; EC 5.6.2.4]
